Transport in an organism or community that the file does not name
Subsystem of SRR9206099.asm1 (Gibbons-Lab/2021_microbiome_course_data), a genome-scale metabolic model of an organism or community that the file does not name. It holds 119 reactions and 57 genes.
The model file names no subsystems; reactions are grouped by the subsystem or pathway that their identifiers have in BiGG, VMH, KEGG or MetaCyc, so a group may be only a fragment of its pathway.

- 2-Phosphoglycolate [extracellular space] + H+ [extracellular space] <=> 2-Phosphoglycolate [cytosol] + H+ [cytosol]. 2 Phosphoglycolate transport inout via proton symport, no gene assigned.
- 3 methylbutanoic acid [cytosol] + H+ [cytosol] <=> 3 methylbutanoic acid [extracellular space] + H+ [extracellular space]. 3 methylbutanoic acid transport H symport, no gene assigned.
- Trans 4 Hydroxy L proline [extracellular space] <=> Trans 4 Hydroxy L proline [cytosol]. Trans-4-Hydroxy-L-proline transport (transport mechanism unknown - evidence from biolog data), no gene assigned.
- 6-Phospho-D-gluconate [extracellular space] + H+ [extracellular space] <=> 6-Phospho-D-gluconate [cytosol] + H+ [cytosol]. 6 Phospho D gluconate transport inout via proton symport, no gene assigned.
- N-Acetyl-D-glucosamine [extracellular space] + Phosphoenolpyruvate [cytosol] => N-Acetyl-D-glucosamine 6-phosphate [cytosol] + Pyruvate [cytosol]. N-Acetyl-D-glucosamine transport via PEP:Pyr PTS, encoded by k141_27_92.
- D-Galactose [extracellular space] + Phosphoenolpyruvate [cytosol] <=> D-Galactose 6-phosphate [cytosol] + Pyruvate [cytosol]. Galactose transport via PTS, encoded by k141_27_92.
- L-Alanine [extracellular space] + ATP [cytosol] + H2O [cytosol] => ADP [cytosol] + L-Alanine [cytosol] + H+ [cytosol] + Phosphate [cytosol]. L-alanine transport via ABC system, encoded by k141_126_30 or k141_60_15 or k141_96_115.
- Arbutin 6-phosphate [extracellular space] <=> Arbutin 6-phosphate [cytosol]. ARBT6Pt, no gene assigned.
- Arbutin [extracellular space] + Phosphoenolpyruvate [cytosol] => Arbutin 6-phosphate [cytosol] + Pyruvate [cytosol]. Arbutin transport via PEPPyr PTS, encoded by k141_27_92.
- L-Arabinose [extracellular space] + H+ [extracellular space] => L-Arabinose [cytosol] + H+ [cytosol]. L-arabinose transport via proton symport, encoded by k141_70_30 or k141_79_28.
- L-Ascorbate [extracellular space] + Phosphoenolpyruvate [cytosol] => L-ascorbate-6-phosphate [cytosol] + Pyruvate [cytosol]. L-ascorbate transport via PEP:Pyr PTS, encoded by k141_27_92.
- L-Aspartate [extracellular space] + ATP [cytosol] + H2O [cytosol] => ADP [cytosol] + L-Aspartate [cytosol] + H+ [cytosol] + Phosphate [cytosol]. L-aspartate transport via ABC system (EC 3.6.3.21), encoded by k141_19_59 or k141_60_15 or k141_96_115.
- ATP [cytosol] + Calcium [cytosol] + H2O [cytosol] => ADP [cytosol] + Calcium [extracellular space] + H+ [cytosol] + Phosphate [cytosol]. Calcium efflux  via ABC system (EC 3.6.3.8), encoded by k141_24_33.
- ATP [cytosol] + Cadmium [cytosol] + H2O [cytosol] => ADP [cytosol] + Cadmium [extracellular space] + H+ [cytosol] + Phosphate [cytosol]. Cadmium transport out via ABC system (EC 3.6.3.3, 3.6.3.46), encoded by k141_44_11.
- Cadmium [cytosol] + H+ [extracellular space] + Potassium [extracellular space] => Cadmium [extracellular space] + H+ [cytosol] + Potassium [cytosol]. Cadminum transport out via antiport, encoded by k141_149_51.
- ATP [cytosol] + Choline [extracellular space] + H2O [cytosol] => ADP [cytosol] + Choline [cytosol] + H+ [cytosol] + Phosphate [cytosol]. Choline transport via ABC system, encoded by k141_21_2 or k141_43_27 or k141_96_20.
- ATP [cytosol] + Choline sulfate [extracellular space] + H2O [cytosol] => ADP [cytosol] + Choline sulfate [cytosol] + H+ [cytosol] + Phosphate [cytosol]. Choline sulfate transport in via ABC system, encoded by k141_21_2 or k141_96_20.
- ATP [cytosol] + L-Carnitine [extracellular space] + H2O [cytosol] => ADP [cytosol] + L-Carnitine [cytosol] + H+ [cytosol] + Phosphate [cytosol]. L-carnitine transport via ABC system, encoded by k141_21_2 or k141_96_20.
- ATP [cytosol] + L-Cysteine [extracellular space] + H2O [cytosol] => ADP [cytosol] + L-Cysteine [cytosol] + H+ [cytosol] + Phosphate [cytosol]. L-cysteine transport via ABC system (EC 3.6.3.21), encoded by k141_103_26 or k141_60_15 or k141_96_115.
- Chloride [extracellular space] <=> Chloride [cytosol]. Major Facilitator(MFS) TCDB:2.A.1.14.6, encoded by k141_33_98.
- D-Alanine [extracellular space] + H+ [extracellular space] => D-Alanine [cytosol] + H+ [cytosol]. D-alanine transport via proton symport, encoded by k141_85_98.
- Dodecanoate (n-C12:0) [periplasm] + H+ [periplasm] => Dodecanoate (n-C12:0) [cytosol] + H+ [cytosol]. Dodecanoate transport via proton symport, no gene assigned.
- Dihydroxyacetone [extracellular space] <=> Dihydroxyacetone [cytosol]. Dihydroxyacetone transport via facilitated diffusion, encoded by k141_27_10.
- Diacetyl [cytosol] <=> Diacetyl [extracellular space]. Diacetyl diffusion, no gene assigned.
- Deoxyribose [extracellular space] + H+ [extracellular space] => Deoxyribose [cytosol] + H+ [cytosol]. Deoxyribose transport in via proton symporter, no gene assigned.
- 5'-deoxyribose [cytosol] => 5'-deoxyribose [extracellular space]. 5-Deoxy-D-ribose transport by diffusion, no gene assigned.
- H+ [extracellular space] + D-Serine [extracellular space] => H+ [cytosol] + D-Serine [cytosol]. D-serine transport via proton symport, encoded by k141_85_98.
- ATP [cytosol] + Fe2+ [extracellular space] + H2O [cytosol] => ADP [cytosol] + Fe2+ [cytosol] + H+ [cytosol] + Phosphate [cytosol]. Iron (II) transport via ABC system, encoded by k141_137_112 or k141_147_7 or k141_27_111 or (k141_147_7 and k141_147_8).
- ATP [cytosol] + Iron (Fe3+) [extracellular space] + H2O [cytosol] => ADP [cytosol] + Iron (Fe3+) [cytosol] + H+ [cytosol] + Phosphate [cytosol]. Iron (III) transport via ABC system (EC 3.6.3.30), encoded by k141_147_7 or k141_45_7 or k141_85_4 or k141_85_5 or (k141_126_30 and k141_96_115) or (k141_147_7 and k141_85_4) or (k141_45_7 and k141_85_4) or (k141_85_4 and k141_85_5).
- ATP [cytosol] + 2 Citrate [extracellular space] + Iron (Fe3+) [extracellular space] + H2O [cytosol] => ADP [cytosol] + 2 Citrate [cytosol] + Iron (Fe3+) [cytosol] + H+ [cytosol] + Phosphate [cytosol]. Iron  III  dicitrate transport via ABC system, encoded by k141_147_8 or k141_24_206 or k141_85_4 or (k141_147_7 and k141_147_8) or (k141_147_7 and k141_85_4) or (k141_147_8 and k141_44_17).
- Folate [extracellular space] + H+ [extracellular space] => Folate [cytosol] + H+ [cytosol]. Folate transport via proton simport, no gene assigned.
- Formate [extracellular space] + H+ [extracellular space] => Formate [cytosol] + H+ [cytosol]. Formate transport in via proton symport, encoded by k141_130_31.
- D-Fructose [extracellular space] + Phosphoenolpyruvate [cytosol] => D-Fructose 1-phosphate [cytosol] + Pyruvate [cytosol]. D-fructose transport via PEP:Pyr PTS, encoded by k141_27_92.
- D-Fructose [periplasm] + H+ [periplasm] => D-Fructose [cytosol] + H+ [cytosol]. D-fructose transport in via proton symport (periplasm), encoded by k141_79_28.
- Galactitol [extracellular space] + Phosphoenolpyruvate [cytosol] => Galactitol 1-phosphate [cytosol] + Pyruvate [cytosol]. Galactitol transport via PEP:Pyr PTS, encoded by k141_27_92.
- D-Galacturonate [extracellular space] <=> D-Galacturonate [cytosol]. D-Galacturonate transport (transport mechanism unknown - evidence from biolog data), no gene assigned.
- D-Galacturonate [extracellular space] + H+ [extracellular space] => D-Galacturonate [cytosol] + H+ [cytosol]. D-galacturonate transport via proton symport, reversible, encoded by k141_27_71.
- D-Galactose [extracellular space] + H+ [extracellular space] => D-Galactose [cytosol] + H+ [cytosol]. D galactose transport in via proton symport, encoded by k141_145_19 or k141_79_28.
- D-Glucosamine [extracellular space] + Phosphoenolpyruvate [cytosol] => D-Glucosamine 6-phosphate [cytosol] + Pyruvate [cytosol]. D-glucosamine transport via PEP:Pyr PTS, encoded by k141_27_92.
- D-Glucuronate [extracellular space] + H+ [extracellular space] => D-Glucuronate [cytosol] + H+ [cytosol]. D-glucuronate transport via proton symport, reversible, encoded by k141_27_71 or k141_58_28.
- D-Glucose [extracellular space] + Phosphoenolpyruvate [cytosol] => D-Glucose 6-phosphate [cytosol] + Pyruvate [cytosol]. D-glucose transport via PEP:Pyr PTS, encoded by k141_27_92.
- ATP [cytosol] + L-Glutamine [extracellular space] + H2O [cytosol] => ADP [cytosol] + L-Glutamine [cytosol] + H+ [cytosol] + Phosphate [cytosol]. L-glutamine transport via ABC system (EC 3.6.3.21), encoded by k141_103_26 or k141_137_112 or k141_19_59 or k141_60_15 or k141_96_115.
- ATP [cytosol] + Beta-1,3/1,4-glucan (Barley, n=6, Glc beta1->3,4 Glc) [extracellular space] + H2O [cytosol] => ADP [cytosol] + Beta-1,3/1,4-glucan (Barley, n=6, Glc beta1->3,4 Glc) [cytosol] + H+ [cytosol] + Phosphate [cytosol]. Glucan transport via ATP transporter, no gene assigned.
- ATP [cytosol] + Beta-1,3/1,4-glucan (Barley, n=4, Glc beta1->3,4 Glc) [extracellular space] + H2O [cytosol] => ADP [cytosol] + Beta-1,3/1,4-glucan (Barley, n=4, Glc beta1->3,4 Glc) [cytosol] + H+ [cytosol] + Phosphate [cytosol]. Glucan transport via ATP transporter, no gene assigned.
- ATP [cytosol] + L-Glutamate [extracellular space] + H2O [cytosol] => ADP [cytosol] + L-Glutamate [cytosol] + H+ [cytosol] + Phosphate [cytosol]. L-glutamate transport via ABC system (EC 3.6.3.21), encoded by k141_19_59 or k141_60_15 or k141_96_115.
- Glycerol 3-phosphate [extracellular space] + H+ [extracellular space] => Glycerol 3-phosphate [cytosol] + H+ [cytosol]. Glycerol 3 phosphate transport in via proton symport, encoded by k141_33_19.
- ATP [cytosol] + Glycine betaine [extracellular space] + H2O [cytosol] => ADP [cytosol] + Glycine betaine [cytosol] + H+ [cytosol] + Phosphate [cytosol]. Glycine betaine transport via ABC system, encoded by k141_126_30 or k141_21_2 or k141_33_26 or k141_43_27 or k141_44_17 or k141_96_20.
- Glycerol 3-phosphate [extracellular space] + Phosphate [cytosol] => Glycerol 3-phosphate [cytosol] + Phosphate [extracellular space]. Glycerol-3-phosphate : phosphate antiporter, encoded by k141_33_19.
- ATP [cytosol] + Glycine [periplasm] + H2O [cytosol] => ADP [cytosol] + Glycine [cytosol] + H+ [cytosol] + Phosphate [cytosol]. Glycine transport via ABC system, encoded by k141_126_30 or k141_19_59.
- ATP [cytosol] + Reduced glutathione [extracellular space] + H2O [cytosol] => ADP [cytosol] + Reduced glutathione [cytosol] + H+ [cytosol] + Phosphate [cytosol]. Glutathione transport, encoded by k141_103_26 or k141_19_59.
- Hydrogen sulfide [cytosol] <=> Hydrogen sulfide [extracellular space]. H2s transport (diffusion), spontaneous (no gene).
- H+ [periplasm] + Hexadecanoate (n-C16:0) [periplasm] => H+ [cytosol] + Hexadecanoate (n-C16:0) [cytosol]. Hexadecanoate transport via proton symport, no gene assigned.
- ATP [cytosol] + H2O [cytosol] + Protoheme [extracellular space] => ADP [cytosol] + H+ [cytosol] + Protoheme [cytosol] + Phosphate [cytosol]. Heme transport via ABC system (EC 3.6.3.41), encoded by k141_147_8.
- ATP [cytosol] + H2O [cytosol] + L-Histidine [extracellular space] => ADP [cytosol] + H+ [cytosol] + L-Histidine [cytosol] + Phosphate [cytosol]. L-histidine transport via ABC system (EC 3.6.3.21), encoded by k141_33_23 or k141_60_15 or k141_96_115.
- 4-Amino-5-hydroxymethyl-2-methylpyrimidine [extracellular space] + ATP [cytosol] + H2O [cytosol] => 4-Amino-5-hydroxymethyl-2-methylpyrimidine [cytosol] + ADP [cytosol] + H+ [cytosol] + Phosphate [cytosol]. Hydroxymethl pyrimidine phosphate ABC transport, encoded by k141_45_33.
- ATP [cytosol] + H2O [cytosol] + L-Isoleucine [extracellular space] => ADP [cytosol] + H+ [cytosol] + L-Isoleucine [cytosol] + Phosphate [cytosol]. L-isoleucine transport via ABC system, encoded by k141_126_30 or k141_60_15 or k141_96_115.
- Myo-Inositol [extracellular space] <=> Myo-Inositol [cytosol]. Myo-Inositol transport (transport mechanism unknown - evidence from biolog data), no gene assigned.
- ATP [cytosol] + H2O [cytosol] + Myo-Inositol [extracellular space] => ADP [cytosol] + H+ [cytosol] + Myo-Inositol [cytosol] + Phosphate [cytosol]. Inositol transport in via ABC transport, encoded by k141_96_115.
- H+ [extracellular space] + Myo-Inositol [extracellular space] => H+ [cytosol] + Myo-Inositol [cytosol]. Inositol transport in via proton symport, encoded by k141_79_28.
- L-Cysteate [extracellular space] + ATP [cytosol] + H2O [cytosol] => L-Cysteate [cytosol] + ADP [cytosol] + H+ [cytosol] + Phosphate [cytosol]. Cysteate transport via ABC system, encoded by k141_27_43.
- ATP [cytosol] + H2O [cytosol] + L-Leucine [extracellular space] => ADP [cytosol] + H+ [cytosol] + L-Leucine [cytosol] + Phosphate [cytosol]. L-leucine transport via ABC system, encoded by k141_126_30 or k141_60_15 or k141_96_115.
- ATP [cytosol] + H2O [cytosol] + Laminaribiose [extracellular space] => ADP [cytosol] + H+ [cytosol] + Laminaribiose [cytosol] + Phosphate [cytosol]. Laminoribiose transport via ABC-transporter, no gene assigned.
- Maltose [extracellular space] + Phosphoenolpyruvate [cytosol] => Maltose 6'-phosphate [cytosol] + Pyruvate [cytosol]. Maltose transport via PEP:Pyr PTS, encoded by k141_27_92.
- 2 H+ [extracellular space] + L-Lactate [cytosol] + L-Malate [extracellular space] + Sodium [cytosol] => 2 H+ [cytosol] + L-Lactate [extracellular space] + L-Malate [cytosol] + Sodium [extracellular space]. Malate HNa lactate antiporter, encoded by k141_24_150.
- ATP [cytosol] + H2O [cytosol] + Mannotetraose [extracellular space] => ADP [cytosol] + H+ [cytosol] + Mannotetraose [cytosol] + Phosphate [cytosol]. Mannotetraose transport via ABC transporter, no gene assigned.
- D-Mannose [extracellular space] + Phosphoenolpyruvate [cytosol] => D-Mannose 6-phosphate [cytosol] + Pyruvate [cytosol]. D-mannose transport via PEP:Pyr PTS, encoded by k141_27_92.
- ATP [cytosol] + H2O [cytosol] + D-Methionine [extracellular space] => ADP [cytosol] + H+ [cytosol] + D-Methionine [cytosol] + Phosphate [cytosol]. D-methionine transport via ABC system, encoded by k141_103_26 or k141_137_112 or k141_19_59.
- ATP [cytosol] + H2O [cytosol] + L methionine R oxide [extracellular space] => ADP [cytosol] + H+ [cytosol] + L methionine R oxide [cytosol] + Phosphate [cytosol]. L methionine R oxide transport via ABC system, encoded by k141_103_26 or k141_137_112.
- ATP [cytosol] + H2O [cytosol] + L Methionine S oxide [extracellular space] => ADP [cytosol] + H+ [cytosol] + L Methionine S oxide [cytosol] + Phosphate [cytosol]. L methionine S oxide transport via ABC system, encoded by k141_103_26 or k141_137_112.
- ATP [cytosol] + H2O [cytosol] + L-Methionine [extracellular space] => ADP [cytosol] + H+ [cytosol] + L-Methionine [cytosol] + Phosphate [cytosol]. L-methionine transport via ABC system, encoded by k141_103_26 or k141_137_112 or k141_19_59 or k141_60_15 or k141_96_115.
- Magnesium [cytosol] <=> Magnesium [extracellular space]. Magnesium transport in/out via permease (no H+), encoded by k141_25_3 or k141_70_135 or k141_96_65.
- D-Mannitol [extracellular space] + Phosphoenolpyruvate [cytosol] => D-Mannitol 1-phosphate [cytosol] + Pyruvate [cytosol]. Mannitol transport via PEP:Pyr PTS, encoded by k141_27_94 or (k141_27_92 and k141_27_94).
- ATP [cytosol] + H2O [cytosol] + Methanesulfonate [extracellular space] => ADP [cytosol] + H+ [cytosol] + Methanesulfonate [cytosol] + Phosphate [cytosol]. Methanesulfonate transport via ABC system, encoded by k141_27_43.
- 4 H+ [cytosol] + Sodium [cytosol] + Nicotinamide adenine dinucleotide - reduced [cytosol] + Ubiquinone-8 [cytosol] => 3 H+ [periplasm] + Sodium [periplasm] + Nicotinamide adenine dinucleotide [cytosol] + Ubiquinol-8 [cytosol]. NADH: quinone oxidoreductas, NQR-type, encoded by k141_74_16 and k141_74_18 and k141_74_19 and k141_74_20.
- 2 H+ [extracellular space] + Sodium [cytosol] => 2 H+ [cytosol] + Sodium [extracellular space]. Sodium proton antiporter (H:NA is 2), encoded by k141_138_36 or k141_30_17 or (k141_138_36 and k141_24_150).
- H+ [periplasm] + Octadecanoate (n-C18:0) [periplasm] => H+ [cytosol] + Octadecanoate (n-C18:0) [cytosol]. Octadecanoate transport via proton symport, no gene assigned.
- H+ [periplasm] + Octadecenoate (n-C18:1) [periplasm] => H+ [cytosol] + Octadecenoate (n-C18:1) [cytosol]. Octadecenoate transport via proton symport, no gene assigned.
- Oxalate [extracellular space] <=> Oxalate [cytosol]. OXAt_1, no gene assigned.
- H2O [cytosol] + Sodium [cytosol] + Diphosphate [cytosol] => H+ [cytosol] + Sodium [extracellular space] + 2 Phosphate [cytosol]. Inorganic diphosphatase (sodium translocation), encoded by k141_74_21.
- ATP [cytosol] + H2O [cytosol] + L-Proline [extracellular space] => ADP [cytosol] + H+ [cytosol] + Phosphate [cytosol] + L-Proline [cytosol]. L-proline transport via ABC system, encoded by k141_126_30 or k141_33_26 or k141_44_17 or k141_60_15 or k141_96_115.
- ATP [cytosol] + H2O [cytosol] + Putrescine [extracellular space] => ADP [cytosol] + H+ [cytosol] + Phosphate [cytosol] + Putrescine [cytosol]. Putrescine transport via ABC system (EC 3.6.3.31), encoded by k141_103_26 or k141_27_121 or k141_33_23 or k141_33_26 or k141_43_26.
- H+ [extracellular space] + Raffinose [extracellular space] => H+ [cytosol] + Raffinose [cytosol]. Raffinose transport in via proton symport, no gene assigned.
- ATP [cytosol] + H2O [cytosol] + D-Ribose [extracellular space] => ADP [cytosol] + H+ [cytosol] + Phosphate [cytosol] + D-Ribose [cytosol]. D-ribose transport via ABC system (EC 3.6.3.17), encoded by k141_33_26 or k141_43_26.
- ATP [cytosol] + H2O [cytosol] + L-Serine [periplasm] => ADP [cytosol] + H+ [cytosol] + Phosphate [cytosol] + L-Serine [cytosol]. L-serine transport via ABC system (periplasm), encoded by k141_126_30.
- ATP [cytosol] + H2O [cytosol] + Iron bound extracellular staphyloferrin B [extracellular space] => ADP [cytosol] + Fe2+ [cytosol] + H+ [cytosol] + Phosphate [cytosol] + Staphyloferrin B [cytosol]. Siderophore Mediated Iron Acquisition: Staphyloferrin A transport via ABC, encoded by k141_147_7.
- Staphyloferrin B [cytosol] => Staphyloferrin B [extracellular space]. STFRNBt, no gene assigned.
- ATP [cytosol] + H2O [cytosol] + Iron bound extracellular staphyloferrin A [extracellular space] => ADP [cytosol] + Fe2+ [cytosol] + H+ [cytosol] + Phosphate [cytosol] + Staphyloferrin A [cytosol]. Siderophore Mediated Iron Acquisition: Staphyloferrin B transport via ABC, encoded by k141_147_7 and k141_147_8.
- ATP [cytosol] + H2O [cytosol] + Staphyloferrin A [cytosol] => ADP [cytosol] + H+ [cytosol] + Phosphate [cytosol] + Staphyloferrin A [extracellular space]. Siderophore Mediated Iron Acquisition: Staphyloferrin A export, encoded by k141_147_7.
- H+ [extracellular space] + Sulfate [extracellular space] => H+ [cytosol] + Sulfate [cytosol]. Sulfate transport in via proton symport, encoded by k141_138_24.
- ATP [cytosol] + H2O [cytosol] + Spermidine [extracellular space] => ADP [cytosol] + H+ [cytosol] + Phosphate [cytosol] + Spermidine [cytosol]. Spermidine transport via ABC system (EC 3.6.3.31), encoded by k141_103_26.
- Phosphoenolpyruvate [cytosol] + Sucrose [extracellular space] => Pyruvate [cytosol] + Sucrose 6-phosphate [cytosol]. Sucrose transport via PEP:Pyr PTS, encoded by k141_27_92.
- ATP [cytosol] + H2O [cytosol] + Sulfate [extracellular space] => ADP [cytosol] + H+ [cytosol] + Phosphate [cytosol] + Sulfate [cytosol]. Sulfate transport via ABC system (EC 3.6.3.25), encoded by k141_103_26 or k141_138_24 or k141_60_15 or (k141_138_24 and k141_60_15).
- D-tartrate [extracellular space] <=> D-tartrate [cytosol]. D-tartrate transport (transport mechanism unknown - evidence from biolog data), no gene assigned.
- ATP [cytosol] + H2O [cytosol] + Taurine [extracellular space] => ADP [cytosol] + H+ [cytosol] + Phosphate [cytosol] + Taurine [cytosol]. Taurine transport via ABC system (EC 3.6.3.36), encoded by k141_27_43 or k141_54_2.
- ATP [cytosol] + H2O [cytosol] + Thiamin [extracellular space] => ADP [cytosol] + H+ [cytosol] + Phosphate [cytosol] + Thiamin [cytosol]. Thiamine transport via ABC system, encoded by k141_45_33.
- Phosphoenolpyruvate [cytosol] + Trehalose [extracellular space] => Pyruvate [cytosol] + Alpha,alpha'-Trehalose 6-phosphate [cytosol]. Trehalose transport via PEP:Pyr PTS (EC 2.7.1.69), encoded by k141_27_92.
- ATP [cytosol] + H2O [cytosol] + Thiosulfate [extracellular space] => ADP [cytosol] + H+ [cytosol] + Phosphate [cytosol] + Thiosulfate [cytosol]. Thiosulfate transport via ABC system (EC 3.6.3.25), encoded by k141_138_24 and k141_60_15.
- H+ [periplasm] + Tetradecanoate (n-C14:0) [periplasm] => H+ [cytosol] + Tetradecanoate (n-C14:0) [cytosol]. Tetradecanoate transport via proton symport, no gene assigned.
- ATP [cytosol] + H2O [cytosol] + L-Valine [extracellular space] => ADP [cytosol] + H+ [cytosol] + Phosphate [cytosol] + L-Valine [cytosol]. L-valine transport via ABC system, encoded by k141_126_30 or k141_60_15 or k141_96_115.
- ATP [cytosol] + H2O [cytosol] + Xylotriose [extracellular space] => ADP [cytosol] + H+ [cytosol] + Phosphate [cytosol] + Xylotriose [cytosol]. Xylotriose ABC transport, no gene assigned.
- ATP [cytosol] + H2O [cytosol] + Xylan (4 backbone units, 1 glcur side chain) [extracellular space] => ADP [cytosol] + H+ [cytosol] + Phosphate [cytosol] + Xylan (4 backbone units, 1 glcur side chain) [cytosol]. Oligo-xylan ABC transport, no gene assigned.
- ATP [cytosol] + H2O [cytosol] + Xylobiose [extracellular space] => ADP [cytosol] + H+ [cytosol] + Phosphate [cytosol] + Xylobiose [cytosol]. Xylobiose ABC transport, no gene assigned.
- ATP [cytosol] + H2O [cytosol] + D-Xylose [extracellular space] => ADP [cytosol] + H+ [cytosol] + Phosphate [cytosol] + D-Xylose [cytosol]. D-xylose transport via ABC system, encoded by k141_137_112.
- H+ [extracellular space] + D-Xylose [extracellular space] => H+ [cytosol] + D-Xylose [cytosol]. D-xylose transport in via proton symport, encoded by k141_145_19 or k141_79_28.
- R Acetoin [extracellular space] + ATP [cytosol] + H2O [cytosol] => R Acetoin [cytosol] + ADP [cytosol] + H+ [cytosol] + Phosphate [cytosol]. Acetoin transport via ABC system, encoded by k141_96_115 or (k141_19_61 and k141_43_27 and k141_96_115).
- R Acetoin [cytosol] + ATP [cytosol] + H2O [cytosol] => R Acetoin [extracellular space] + ADP [cytosol] + H+ [cytosol] + Phosphate [cytosol]. Acetoin efflux  via ABC system, encoded by k141_19_61 and k141_43_27 and k141_96_115.
- Co2+ [cytosol] <=> Co2+ [extracellular space]. Cobalt (Co+2) transport via diffusion (extracellular to cytoplasm), encoded by k141_70_135 or k141_96_65.
- ATP [cytosol] + Co2+ [extracellular space] + H2O [cytosol] => ADP [cytosol] + Co2+ [cytosol] + H+ [cytosol] + Phosphate [cytosol]. Cobalt transport via ABC system, encoded by k141_27_43 or k141_44_17.
- ATP [cytosol] + Copper [extracellular space] + H2O [cytosol] => ADP [cytosol] + Copper [cytosol] + H+ [cytosol] + Phosphate [cytosol]. Copper transport via ABC system (EC 3.6.3.4), encoded by k141_44_11.
- ATP [cytosol] + Copper [cytosol] + H2O [cytosol] => ADP [cytosol] + Copper [extracellular space] + H+ [cytosol] + Phosphate [cytosol]. Copper export via ATPase (EC 3.6.3.4), encoded by k141_44_11.
- ATP [cytosol] + H2O [cytosol] + Manganese [extracellular space] => ADP [cytosol] + H+ [cytosol] + Manganese [cytosol] + Phosphate [cytosol]. Manganese transport via ABC system (EC 3.6.3.35), encoded by k141_45_7 or k141_87_43 or (k141_45_7 and k141_58_34) or (k141_45_7 and k141_45_8 and k141_58_34).
- 2 H+ [extracellular space] + Manganese [cytosol] => 2 H+ [cytosol] + Manganese [extracellular space]. Mn2t, encoded by k141_81_8.
- H+ [extracellular space] + Manganese [extracellular space] => H+ [cytosol] + Manganese [cytosol]. Manganese transport in via proton symport, encoded by k141_81_8.
- ATP [cytosol] + H2O [cytosol] + Molybdate [extracellular space] => ADP [cytosol] + H+ [cytosol] + Molybdate [cytosol] + Phosphate [cytosol]. Molybdate transport via ABC system (EC 3.6.3.29), encoded by k141_138_21 or k141_60_15.
- ATP [cytosol] + H2O [cytosol] + Molybdate [cytosol] => ADP [cytosol] + H+ [cytosol] + Molybdate [extracellular space] + Phosphate [cytosol]. T06232b (EC 3.6.3.29), encoded by k141_138_21.
- ATP [cytosol] + H2O [cytosol] + Nickel [extracellular space] => ADP [cytosol] + H+ [cytosol] + Nickel [cytosol] + Phosphate [cytosol]. Nickel transport via ABC system (EC 3.6.3.24), encoded by k141_19_59.
- Nickel [cytosol] <=> Nickel [extracellular space]. Nickel transport in/out via permease(noH+), encoded by k141_96_65.
- H+ [extracellular space] + Potassium [extracellular space] + Zinc [cytosol] => H+ [cytosol] + Potassium [cytosol] + Zinc [extracellular space]. Zinc transport out via antiport, encoded by k141_149_51.
- ATP [cytosol] + H2O [cytosol] + Zinc [extracellular space] => ADP [cytosol] + H+ [cytosol] + Phosphate [cytosol] + Zinc [cytosol]. Zinc transport via ABC system (EC 3.6.3.5), encoded by k141_45_7 or k141_58_34 or (k141_45_7 and k141_58_34) or (k141_45_7 and k141_45_8 and k141_58_34).